AGORA2 Acinetobacter lwoffii NCTC 5866: Valine, leucine, and isoleucine metabolism
Organism: Acinetobacter lwoffii NCTC 5866
39 reactions and 53 genes.

reaction | equation | compartment | EC | gene rule | PMID
3-hydroxyisobutyryl-CoA hydrolase | (S)-3-Hydroxyisobutyryl-CoA + H2O => 3-hydroxy-2-methylpropanoate + CoA + H+ | cytosol | 3.1.2.4 | (P800_RS04760 or P800_RS06670) or (P800_RS06670 or P800_RS04760) | -
3 hydroxyisobutyrate dehydrogenase | 3-hydroxy-2-methylpropanoate + NAD+ => 2-methyl-3-oxopropanoate + H+ + NADH | cytosol | 1.1.1.31 | (P800_RS05700 or P800_RS02430 or mmsB [WP_004646942.1] or P800_RS04780) or (P800_RS06305 or P800_RS04865 or P800_RS11580 or P800_RS09305) or (P800_RS05700 or P800_RS02430 or mmsB [WP_004646942.1] or P800_RS04780) | -
methylmalonate-semialdehyde dehydrogenase | 2-methyl-3-oxopropanoate + CoA + NAD+ => CO2 + NADH + Propanoyl-CoA | cytosol | 1.2.1.27 | P800_RS04785 | -
acyl-CoA dehydrogenase (Isobutiryl-CoA) | 2 isobutyryl-CoA(4-) + O2 => 2 2-Methylprop-2-enoyl-CoA + 2 H2O | cytosol | 1.3.8.1 | P800_RS02440 or P800_RS06300 or P800_RS05570 or P800_RS04770 or P800_RS04915 | -
2-Methylpropanoyl-coa[c]:(acceptor) 2,3-oxidoreductase | FAD + isobutyryl-CoA(4-) <=> 2-Methylprop-2-enoyl-CoA + FADH2 | cytosol | 1.3.8.1, 1.3.8.7, 1.3.99.12 | P800_RS05575 | -
L-2-aminohexanedioate:L-cysteine:L-valine ligase (AMP-forming, valine-inverting) | L-2-aminoadipate(1-) + 3 ATP + L-cysteine + H2O + L-valine <=> 3 AMP + delta(L-2-Aminoadipyl)-L-cysteinyl-D-valine + 3 H+ + 3 Diphosphate | cytosol | - | gshB [WP_004647232.1] | -
dihydroxy-acid dehydratase (2,3-dihydroxy-3-methylbutanoate) | (R)-2,3-Dihydroxy-3-methylbutanoate => 3-methyl-2-oxobutanoate + H2O | cytosol | 4.2.1.9 | 981327.3.700.peg or 981327.3.702.peg | -
3-methyl-2-oxobutanoate synthase | 3-Carboxy-3-hydroxy-4-methylpentanoate + CoA + H+ <=> 3-methyl-2-oxobutanoate + Acetyl-CoA + H2O | cytosol | 2.3.3.13, 4.1.3.12 | 981327.3.2179.peg | -
Valine Transaminase | 2-Oxoglutarate + L-valine <=> 3-methyl-2-oxobutanoate + L-glutamate | cytosol | 2.6.1.42, 2.6.1.6 | 981327.3.903_18.peg | -
Isoleucine Transaminase | 2-Oxoglutarate + L-isoleucine <=> 3-methyl-2-oxopentanoate + L-glutamate | cytosol | 2.6.1.42 | 981327.3.903_18.peg | -
2-oxoisovalerate dehydrogenase (acylating; 3-methyl-2-oxopentanoate) | 3-methyl-2-oxopentanoate + CoA + NAD+ => 2-methylbutanoyl-CoA(4-) + CO2 + NADH | cytosol | 1.2.1.25 | - | -
(S)-2-methylbutanoyl-coa[c]:acceptor 2,3-oxidoreductase | 2-methylbutanoyl-CoA(4-) + FAD <=> 2-methylcrotonoyl-CoA(4-) + FADH2 | cytosol | 1.3.8.1, 1.3.8.7, 1.3.99.12 | P800_RS05575 | -
(S)-2-methylbutanoyl-CoA:oxygen 2,3-oxidoreductase | 2 2-methylbutanoyl-CoA(4-) + O2 => 2 2-methylcrotonoyl-CoA(4-) + 2 H2O | cytosol | 1.3.8.1 | (P800_RS05445 or P800_RS14650 or P800_RS07240) or (P800_RS02440 or P800_RS06300 or P800_RS04770 or P800_RS05570 or P800_RS04915) | -
Leucine Transaminase | 2-Oxoglutarate + L-leucine <=> 4-methyl-2-oxopentanoate + L-glutamate | cytosol | 2.6.1.42, 2.6.1.6, 2.6.1.67 | 981327.3.903_18.peg | -
2-oxoisovalerate dehydrogenase (acylating; 4-methyl-2-oxopentaoate) | 4-methyl-2-oxopentanoate + CoA + NAD+ <=> CO2 + Isovaleryl-CoA + NADH | cytosol | 1.2.1.25 | - | -
3-Methylbutanoyl-CoA:(acceptor) 2,3-oxidoreductase | FAD + Isovaleryl-CoA <=> 3-methylbut-2-enoyl-CoA(4-) + FADH2 | cytosol | 1.3.8.4 | P800_RS02950 | -
Methylcrotonyl-CoA carboxylase | 3-methylbut-2-enoyl-CoA(4-) + ATP + Bicarbonate <=> trans-3-methylglutaconyl-CoA(5-) + ADP + H+ + phosphate | cytosol | 6.4.1.4 | P800_RS02935 or (unknown gene and P800_RS02945) | -
(S)-3-Hydroxy-3-methylglutaryl-CoA hydro-lyase | Hydroxymethylglutaryl-CoA <=> trans-3-methylglutaconyl-CoA(5-) + H2O | cytosol | 4.2.1.18 | P800_RS02940 or P800_RS02940 | -
(2R,3S)-3-methylmalate:NAD+ oxidoreductase | D-erythro-3-Methylmalate + NAD+ => 2-Oxobutanoate + CO2 + NADH | cytosol | - | 981327.3.1554.peg | -
(S)-2-Aceto-2-hydroxybutanoate pyruvate-lyase (carboxylating) | 2-Oxobutanoate + Hydroxy ethyl Thiamin diphosphate <=> (S)-2-Aceto-2-hydroxybutanoate + Thiamine diphosphate | cytosol | 2.2.1.6 | 981327.3.2884_6.peg or 981327.3.2885_7.peg | -
(S)-2-Aceto-2-hydroxybutanoate isomerase | (S)-2-Aceto-2-hydroxybutanoate <=> (R)-3-Hydroxy-3-methyl-2-oxopentanoate | cytosol | 1.1.1.86, 5.4.99.3 | (P800_RS10375 or ilvC [WP_004647451.1]) or (ilvC [WP_004647451.1] or P800_RS10375) | -
(R)-2,3-Dihydroxy-3-methylpentanoate:NADP+ oxidoreductase | (R)-2,3-Dihydroxy-3-methylpentanoate + NADP+ <=> (R)-3-Hydroxy-3-methyl-2-oxopentanoate + H+ + NADPH | cytosol | 1.1.1.86 | (ilvC [WP_004647451.1] or P800_RS10375) or (ilvC [WP_004647451.1] or P800_RS10375) | -
ketol-acid reductoisomerase (2-Acetolactate) | (S)-2-Aceto-2-hydroxybutanoate + H+ + NADPH <=> (R)-2,3-Dihydroxy-3-methylpentanoate + NADP+ | cytosol | 1.1.1.86 | 981327.3.2886.peg | -
Dihydroxy-acid dehydratase (2,3-dihydroxy-3-methylpentanoate) | (R)-2,3-Dihydroxy-3-methylpentanoate => 3-methyl-2-oxopentanoate + H2O | cytosol | 4.2.1.9 | 981327.3.700.peg or 981327.3.702.peg | -
pyruvatethiamin diphosphate acetaldehydetransferase | H+ + Pyruvate + Thiamine diphosphate => CO2 + Hydroxy ethyl Thiamin diphosphate | cytosol | 2.2.1.6 | ((ilvN [WP_004278369.1] or P800_RS10380) and P800_RS10385) or P800_RS11940 or PYW33_RS12980 [WP_004278370.1] | -
2-Acetolactate pyruvate-lyase (carboxylating) | (S)-2-Acetolactate + Thiamine diphosphate <=> Hydroxy ethyl Thiamin diphosphate + Pyruvate | cytosol | 2.2.1.6 | 981327.3.2884_6.peg or 981327.3.2885_7.peg | -
acetolactate synthase | H+ + 2 Pyruvate => (S)-2-Acetolactate + CO2 | cytosol | 2.2.1.6 | PYW33_RS12980 [WP_004278370.1] | -
(S)-2-Acetolactate isomerase | (S)-2-Acetolactate <=> 2-Oxo-3-hydroxyisovalerate | cytosol | 5.4.99.3, 1.1.1.86 | 981327.3.2886.peg | -
ketol-acid reductoisomerase (2,3-dihydroxy-3-methylbutanoate) | (R)-2,3-Dihydroxy-3-methylbutanoate + NADP+ <=> 2-Oxo-3-hydroxyisovalerate + H+ + NADPH | cytosol | 1.1.1.86 | 981327.3.2886.peg | -
ketol-acid reductoisomerase (2,3-dihydroxy-3-methylbutanoate) | (R)-2,3-Dihydroxy-3-methylbutanoate + NADP+ <=> (S)-2-Acetolactate + H+ + NADPH | cytosol | 1.1.1.86 | 981327.3.2886.peg | -
Lipoamide synthase | S-Acetyldihydrolipoamide + Thiamine diphosphate => Hydroxy ethyl Thiamin diphosphate + lipoamide | cytosol | 1.2.4.1 | P800_RS11940 | -
3-isopropylmalate dehydrogenase (EC 1.1.1.85) | 3-Carboxy-2-hydroxy-4-methylpentanoate + NAD+ <=> 3-Carboxy-4-methyl-2-oxopentanoate + H+ + NADH | cytosol | 1.1.1.85 | 981327.3.1554.peg | -
2-Oxo-4-methyl-3-carboxypentanoate decarboxylation | 3-Carboxy-4-methyl-2-oxopentanoate + H+ => 4-methyl-2-oxopentanoate + CO2 | cytosol | 1.1.1.85 | - | -
3-isopropylmalate dehydratase | 3-Carboxy-2-hydroxy-4-methylpentanoate <=> 2-Isopropylmaleate + H2O | cytosol | 4.2.1.33 | 981327.3.1556_16.peg or 981327.3.1557_15.peg | -
2-isopropylmalate hydratase | 2-Isopropylmaleate + H2O <=> 3-Carboxy-3-hydroxy-4-methylpentanoate | cytosol | 4.2.1.33 | 981327.3.1556_16.peg or 981327.3.1557_15.peg | -
2-Methylacetyl-CoA thiolase | 2-methylacetoacetyl-CoA(4-) + CoA => Acetyl-CoA + Propanoyl-CoA | cytosol | 2.3.1.16 | P800_RS11585 or P800_RS00240 or P800_RS09270 or P800_RS05280 or P800_RS09300 or P800_RS06505 | -
(2R,3S)-2-methylmalyl-CoA hydro-lyase (2-methylfumaryl-CoA-forming) | L-erythro-3-Methylmalyl-CoA <=> H2O + H+ + Mesaconyl-CoA | cytosol | - | P800_RS09640 or P800_RS04840 or P800_RS04765 or WP_026055732.1 or P800_RS11580 or P800_RS07670 | -
methylmalonate-semialdehyde dehydrogenase (malonic semialdehyde) | CoA + 3-oxopropanoate + NAD+ => Acetyl-CoA + CO2 + NADH | cytosol | 1.2.1.27 | P800_RS04785 | -
3-oxoacid CoA-transferase (Succinyl-CoA: acetoacetate) | Acetoacetate + Succinyl-CoA => Acetoacetyl-CoA + Succinate | cytosol | 2.8.3.5 | - | -